One subsystem of v1 (niazchebuet/mazie_CH), a genome-scale metabolic model of Zea mays: 298 reactions and 413 genes (part 4 of 16).
The model file names no subsystems; reactions are grouped by the subsystem or pathway that their identifiers have in BiGG, VMH, KEGG or MetaCyc, so a group may be only a fragment of its pathway.

reaction | equation | compartment | EC | gene rule | PMID
ATP phosphohydrolase | H2O + ATP => Orthophosphate + ADP |  Bundle sheath plastid | - | LOC103638375 or LOC103638467 or LOC103638375 or GRMZM2G177107 or LOC103638375 or LOC103641553 or LOC103638375 or LOC542052 or LOC103638375 or LOC542048 or LOC103638375 or LOC100502231 or LOC103638375 or LOC100216710 or LOC103638375 or GRMZM2G329636 or LOC103638375 or LOC100382477 or LOC103638375 or AC220999.3_FG006 or LOC103638467 or GRMZM2G177107 or LOC103638467 or LOC103641553 or LOC103638467 or LOC542052 or LOC103638467 or LOC542048 or LOC103638467 or LOC100502231 or LOC103638467 or LOC100216710 or LOC103638467 or GRMZM2G329636 or LOC103638467 or LOC100382477 or LOC103638467 or AC220999.3_FG006 or GRMZM2G177107 or LOC103641553 or GRMZM2G177107 or LOC542052 or GRMZM2G177107 or LOC542048 or GRMZM2G177107 or LOC100502231 or GRMZM2G177107 or LOC100216710 or GRMZM2G177107 or GRMZM2G329636 or GRMZM2G177107 or LOC100382477 or GRMZM2G177107 or AC220999.3_FG006 or LOC103641553 or LOC542052 or LOC103641553 or LOC542048 or LOC103641553 or LOC100502231 or LOC103641553 or LOC100216710 or LOC103641553 or GRMZM2G329636 or LOC103641553 or LOC100382477 or LOC103641553 or AC220999.3_FG006 or LOC542052 or LOC542048 or LOC542052 or LOC100502231 or LOC542052 or LOC100216710 or LOC542052 or GRMZM2G329636 or LOC542052 or LOC100382477 or LOC542052 or AC220999.3_FG006 or LOC542048 or LOC100502231 or LOC542048 or LOC100216710 or LOC542048 or GRMZM2G329636 or LOC542048 or LOC100382477 or LOC542048 or AC220999.3_FG006 or LOC100502231 or LOC100216710 or LOC100502231 or GRMZM2G329636 or LOC100502231 or LOC100382477 or LOC100502231 or AC220999.3_FG006 or LOC100216710 or GRMZM2G329636 or LOC100216710 or LOC100382477 or LOC100216710 or AC220999.3_FG006 or GRMZM2G329636 or LOC100382477 or GRMZM2G329636 or AC220999.3_FG006 or LOC100382477 or AC220999.3_FG006 or LOC103627618 or LOC103627618 or LOC100282681 or LOC103647892 or LOC100282681 or GRMZM2G410812 or LOC103647892 or GRMZM2G410812 or LOC542348 or (LOC100284233 and LOC542160) or GRMZM5G836471 or LOC100502151 or LOC542052 or LOC103642112 or LOC103642079 or LOC103641937 or LOC100192818 or LOC103641772 or LOC100383541 or LOC103641592 or LOC100194100 or LOC103641492 or LOC100284258 or GRMZM2G333183 or LOC100501068 or LOC100191425 or cip1 or GRMZM5G825266 or LOC103640881 or LOC103640746 or LOC103640479 or LOC103639569 or LOC100274125 or LOC100382746 or LOC100191337 or LOC103639168 or LOC100193235 or LOC103639008 or LOC103638716 or LOC100273945 or LOC100285145 or LOC103638587 or LOC103638580 or LOC103638541 or LOC100037760 or LOC100279266 or mrpa3 or LOC103637972 or LOC100286184 or LOC100285781 or LOC103636522 or LOC103636202 or LOC103636076 or LOC100281534 or LOC103636062 or LOC103636060 or LOC100384366 or LOC100383831 or GRMZM2G474658 or LOC103635777 or LOC100280909 or LOC103635679 or LOC103635431 or LOC103635295 or LOC103635287 or LOC103635286 or LOC103635286 or LOC100383139 or LOC103635154 or LOC103634999 or LOC100279858 or LOC100285631 or LOC100194270 or LOC732810 or LOC103633239 or LOC732820 or LOC541979 or LOC103632890 or LOC542680 or LOC103632635 or LOC103632597 or LOC103632512 or LOC103640479 or LOC100280328 or LOC103632317 or LOC103632221 or LOC542303 or LOC103632020 or LOC541780 or LOC103630487 or LOC100281707 or AC188710.4_FGP006 or LOC100274559 or LOC103631348 or LOC103629823 or LOC103629799 or AC209050.3_FGP001 or LOC100273669 or LOC100502422 or LOC100279295 or LOC100381681 or LOC100501607 or LOC100192636 or LOC103627899 or LOC100273594 or LOC103627488 or LOC100502182 or LOC103627277 or LOC100383653 or LOC100282265 or LOC100217072 or LOC100283830 or LOC100286314 or LOC100191307 or AC233949.1_FGP004 or LOC100280733 or LOC100285409 or LOC103654853 or LOC103654816 or LOC103654810 or LOC100281598 or LOC103654425 or GRMZM2G075336 or LOC100191944 or LOC100273697 or GRMZM2G103186 or LOC103653413 or LOC100383137 or LOC100274199 or LOC103655210 or LOC100501077 or LOC100502003 or LOC103652783 or LOC103652718 or LOC103652678 or LOC103651638 or LOC100281587 or LOC103651606 or LOC103651594 or LOC100384044 or LOC100382151 or LOC100502173 or LOC103651308 or AC233882.1_FGP003 or LOC103652531 or LOC103652525 or GRMZM2G025860 or LOC103651251 or LOC100278788 or LOC103650874 or LOC103650860 or LOC100502226 or LOC100502226 or LOC103650682 or LOC100193153 or LOC100280013 or LOC100502231 or LOC103650065 or LOC100384030 or LOC103649551 or LOC100382096 or LOC542303 or LOC100383700 or LOC542517 or LOC100501258 or LOC103647953 or LOC103647932 or GRMZM2G109527 or LOC103646847 or LOC103648828 or LOC100502219 or LOC100383428 or LOC103646496 or LOC103646334 or LOC100281487 or LOC103646012 or LOC103645927 or GRMZM2G407032 or GRMZM2G329222 or LOC103648382 or LOC103648379 or LOC103645864 or LOC542048 or LOC100502270 or GRMZM2G135199 or pco097024a or LOC103643524 or LOC103643414 or LOC103643314 or LOC100384057 or LOC100272324 or GRMZM2G477872 or AC234203.1_FGP004 or LOC103640610 or LOC100284973 or LOC103636567 or LOC103634735 or LOC103634615 or LOC100273146 or LOC103634613 or LOC100285138 or LOC103644583 or LOC100216600 or LOC100278319 or lpa1 or LOC103631462 or LOC100501185 or LOC100383904 or LOC100383860 or LOC100383411 or LOC103627748 or LOC109939200 or LOC103627748 or LOC100282566 or LOC103627748 or GRMZM2G000223 or LOC103627748 or AC199911.5_FGP001 or LOC103627748 or GRMZM2G398062 or LOC103627748 or LOC100384143 or LOC103627748 or LOC103635676 or LOC103627748 or GRMZM2G326945 or LOC103627748 or LOC100283102 or LOC103627748 or LOC103626452 or LOC103627748 or LOC100283470 or LOC103627748 or GRMZM2G063271 or LOC103627748 or GRMZM2G319074 or LOC103627748 or atpI or LOC103627748 or atpB or LOC103627748 or LOC118473341 or LOC103627748 or LOC100193544 or LOC103627748 or LOC100193069 or LOC103627748 or LOC109942821 or LOC103627748 or LOC100383540 or LOC103627748 or LOC542328 or LOC103627748 or GRMZM2G066111 or LOC103627748 or atpH or LOC103627748 or GRMZM2G109418 or LOC103627748 or GRMZM2G470035 or LOC103627748 or LOC100286306 or LOC103627748 or sal1 or LOC103627748 or GRMZM2G080423 or LOC103627748 or LOC100274172 or LOC103627748 or LOC100191699 or LOC103627748 or LOC103640418 or LOC103627748 or LOC100285442 or LOC103627748 or LOC100283461 or LOC103627748 or GRMZM2G372709 or LOC103627748 or AC194341.4_FGP002 or LOC103627748 or LOC542589 or LOC103627748 or LOC100285771 or LOC103627748 or LOC100273417 or LOC103627748 or LOC100274576 or LOC103627748 or LOC103632620 or LOC103627748 or LOC100217265 or LOC103627748 or LOC100217265 or LOC103627748 or LOC100191627 or LOC103627748 or LOC100284505 or LOC103627748 or LOC100280574 or LOC103627748 or LOC100283904 or LOC103627748 or atp6 or LOC103627748 or GRMZM2G332102 or LOC103627748 or LOC103631267 or LOC103627748 or LOC100282598 or LOC103627748 or GRMZM2G701207 or LOC103627748 or GRMZM2G062854 or LOC103627748 or LOC100281819 or LOC103627748 or LOC103626681 or LOC103627748 or GRMZM2G391831 or LOC103627748 or LOC100280259 or LOC103627748 or GRMZM2G118558 or LOC103627748 or LOC100282837 or LOC103627748 or LOC100279292 or LOC103627748 or LOC100281924 or LOC103627748 or LOC100279894 or LOC103627748 or LOC542327 or LOC103627748 or LOC100502241 or LOC103627748 or LOC100192065 or LOC103627748 or LOC100272367 or LOC103627748 or LOC100286310 or LOC103627748 or LOC100282853 or LOC103627748 or LOC103651342 or LOC103627748 or LOC103651402 or LOC103627748 or GRMZM2G052088 or LOC103627748 or LOC100283237 or LOC103627748 or LOC100283198 or LOC103627748 or LOC100283291 or LOC103627748 or LOC100502155 or LOC103627748 or GRMZM2G449987 or LOC103627748 or LOC100283330 or LOC103627748 or LOC111365147 or LOC103627748 or LOC100216833 or LOC103627748 or LOC100384677 or LOC103627748 or LOC100281167 or LOC103627748 or LOC103649250 or LOC103627748 or LOC103649250 or LOC103627748 or GRMZM2G163233 or LOC103627748 or LOC100285025 or LOC103627748 or LOC103652900 or LOC103627748 or LOC100384625 or LOC103627748 or LOC100285852 or LOC103627748 or LOC103632677 or LOC103627748 or LOC103632677 or LOC103627748 or LOC100501636 or LOC103627748 or LOC100286310 or LOC103627748 or GRMZM2G041456 or LOC103627748 or LOC100272697 or LOC103627748 or ndhK or LOC103627748 or GRMZM2G448389 or LOC103627748 or LOC100192896 or LOC103627748 or LOC100194038 or LOC109939200 or LOC100282566 or LOC109939200 or GRMZM2G000223 or LOC109939200 or AC199911.5_FGP001 or LOC109939200 or GRMZM2G398062 or LOC109939200 or LOC100384143 or LOC109939200 or LOC103635676 or LOC109939200 or GRMZM2G326945 or LOC109939200 or LOC100283102 or LOC109939200 or LOC103626452 or LOC109939200 or LOC100283470 or LOC109939200 or GRMZM2G063271 or LOC109939200 or GRMZM2G319074 or LOC109939200 or atpI or LOC109939200 or atpB or LOC109939200 or LOC118473341 or LOC109939200 or LOC100193544 or LOC109939200 or LOC100193069 or LOC109939200 or LOC109942821 or LOC109939200 or LOC100383540 or LOC109939200 or LOC542328 or LOC109939200 or GRMZM2G066111 or LOC109939200 or atpH or LOC109939200 or GRMZM2G109418 or LOC109939200 or GRMZM2G470035 or LOC109939200 or LOC100286306 or LOC109939200 or sal1 or LOC109939200 or GRMZM2G080423 or LOC109939200 or LOC100274172 or LOC109939200 or LOC100191699 or LOC109939200 or LOC103640418 or LOC109939200 or LOC100285442 or LOC109939200 or LOC100283461 or LOC109939200 or GRMZM2G372709 or LOC109939200 or AC194341.4_FGP002 or LOC109939200 or LOC542589 or LOC109939200 or LOC100285771 or LOC109939200 or LOC100273417 or LOC109939200 or LOC100274576 or LOC109939200 or LOC103632620 or LOC109939200 or LOC100217265 or LOC109939200 or LOC100217265 or LOC109939200 or LOC100191627 or LOC109939200 or LOC100284505 or LOC109939200 or LOC100280574 or LOC109939200 or LOC100283904 or LOC109939200 or atp6 or LOC109939200 or GRMZM2G332102 or LOC109939200 or LOC103631267 or LOC109939200 or LOC100282598 or LOC109939200 or GRMZM2G701207 or LOC109939200 or GRMZM2G062854 or LOC109939200 or LOC100281819 or LOC109939200 or LOC103626681 or LOC109939200 or GRMZM2G391831 or LOC109939200 or LOC100280259 or LOC109939200 or GRMZM2G118558 or LOC109939200 or LOC100282837 or LOC109939200 or LOC100279292 or LOC109939200 or LOC100281924 or LOC109939200 or LOC100279894 or LOC109939200 or LOC542327 or LOC109939200 or LOC100502241 or LOC109939200 or LOC100192065 or LOC109939200 or LOC100272367 or LOC109939200 or LOC100286310 or LOC109939200 or LOC100282853 or LOC109939200 or LOC103651342 or LOC109939200 or LOC103651402 or LOC109939200 or GRMZM2G052088 or LOC109939200 or LOC100283237 or LOC109939200 or LOC100283198 or LOC109939200 or LOC100283291 or LOC109939200 or LOC100502155 or LOC109939200 or GRMZM2G449987 or LOC109939200 or LOC100283330 or LOC109939200 or LOC111365147 or LOC109939200 or LOC100216833 or LOC109939200 or LOC100384677 or LOC109939200 or LOC100281167 or LOC109939200 or LOC103649250 or LOC109939200 or LOC103649250 or LOC109939200 or GRMZM2G163233 or LOC109939200 or LOC100285025 or LOC109939200 or LOC103652900 or LOC109939200 or LOC100384625 or LOC109939200 or LOC100285852 or LOC109939200 or LOC103632677 or LOC109939200 or LOC103632677 or LOC109939200 or LOC100501636 or LOC109939200 or LOC100286310 or LOC109939200 or GRMZM2G041456 or LOC109939200 or LOC100272697 or LOC109939200 or ndhK or LOC109939200 or GRMZM2G448389 or LOC109939200 or LOC100192896 or LOC109939200 or LOC100194038 or LOC100282566 or GRMZM2G000223 or LOC100282566 or AC199911.5_FGP001 or LOC100282566 or GRMZM2G398062 or LOC100282566 or LOC100384143 or LOC100282566 or LOC103635676 or LOC100282566 or GRMZM2G326945 or LOC100282566 or LOC100283102 or LOC100282566 or LOC103626452 or LOC100282566 or LOC100283470 or LOC100282566 or GRMZM2G063271 or LOC100282566 or GRMZM2G319074 or LOC100282566 or atpI or LOC100282566 or atpB or LOC100282566 or LOC118473341 or LOC100282566 or LOC100193544 or LOC100282566 or LOC100193069 or LOC100282566 or LOC109942821 or LOC100282566 or LOC100383540 or LOC100282566 or LOC542328 or LOC100282566 or GRMZM2G066111 or LOC100282566 or atpH or LOC100282566 or GRMZM2G109418 or LOC100282566 or GRMZM2G470035 or LOC100282566 or LOC100286306 or LOC100282566 or sal1 or LOC100282566 or GRMZM2G080423 or LOC100282566 or LOC100274172 or LOC100282566 or LOC100191699 or LOC100282566 or LOC103640418 or LOC100282566 or LOC100285442 or LOC100282566 or LOC100283461 or LOC100282566 or GRMZM2G372709 or LOC100282566 or AC194341.4_FGP002 or LOC100282566 or LOC542589 or LOC100282566 or LOC100285771 or LOC100282566 or LOC100273417 or LOC100282566 or LOC100274576 or LOC100282566 or LOC103632620 or LOC100282566 or LOC100217265 or LOC100282566 or LOC100217265 or LOC100282566 or LOC100191627 or LOC100282566 or LOC100284505 or LOC100282566 or LOC100280574 or LOC100282566 or LOC100283904 or LOC100282566 or atp6 or LOC100282566 or GRMZM2G332102 or LOC100282566 or LOC103631267 or LOC100282566 or LOC100282598 or LOC100282566 or GRMZM2G701207 or LOC100282566 or GRMZM2G062854 or LOC100282566 or LOC100281819 or LOC100282566 or LOC103626681 or LOC100282566 or GRMZM2G391831 or LOC100282566 or LOC100280259 or LOC100282566 or GRMZM2G118558 or LOC100282566 or LOC100282837 or LOC100282566 or LOC100279292 or LOC100282566 or LOC100281924 or LOC100282566 or LOC100279894 or LOC100282566 or LOC542327 or LOC100282566 or LOC100502241 or LOC100282566 or LOC100192065 or LOC100282566 or LOC100272367 or LOC100282566 or LOC100286310 or LOC100282566 or LOC100282853 or LOC100282566 or LOC103651342 or LOC100282566 or LOC103651402 or LOC100282566 or GRMZM2G052088 or LOC100282566 or LOC100283237 or LOC100282566 or LOC100283198 or LOC100282566 or LOC100283291 or LOC100282566 or LOC100502155 or LOC100282566 or GRMZM2G449987 or LOC100282566 or LOC100283330 or LOC100282566 or LOC111365147 or LOC100282566 or LOC100216833 or LOC100282566 or LOC100384677 or LOC100282566 or LOC100281167 or LOC100282566 or LOC103649250 or LOC100282566 or LOC103649250 or LOC100282566 or GRMZM2G163233 or LOC100282566 or LOC100285025 or LOC100282566 or LOC103652900 or LOC100282566 or LOC100384625 or LOC100282566 or LOC100285852 or LOC100282566 or LOC103632677 or LOC100282566 or LOC103632677 or LOC100282566 or LOC100501636 or LOC100282566 or LOC100286310 or LOC100282566 or GRMZM2G041456 or LOC100282566 or LOC100272697 or LOC100282566 or ndhK or LOC100282566 or GRMZM2G448389 or LOC100282566 or LOC100192896 or LOC100282566 or LOC100194038 or GRMZM2G000223 or AC199911.5_FGP001 or GRMZM2G000223 or GRMZM2G398062 or GRMZM2G000223 or LOC100384143 or GRMZM2G000223 or LOC103635676 or GRMZM2G000223 or GRMZM2G326945 or GRMZM2G000223 or LOC100283102 or GRMZM2G000223 or LOC103626452 or GRMZM2G000223 or LOC100283470 or GRMZM2G000223 or GRMZM2G063271 or GRMZM2G000223 or GRMZM2G319074 or GRMZM2G000223 or atpI or GRMZM2G000223 or atpB or GRMZM2G000223 or LOC118473341 or GRMZM2G000223 or LOC100193544 or GRMZM2G000223 or LOC100193069 or GRMZM2G000223 or LOC109942821 or GRMZM2G000223 or LOC100383540 or GRMZM2G000223 or LOC542328 or GRMZM2G000223 or GRMZM2G066111 or GRMZM2G000223 or atpH or GRMZM2G000223 or GRMZM2G109418 or GRMZM2G000223 or GRMZM2G470035 or GRMZM2G000223 or LOC100286306 or GRMZM2G000223 or sal1 or GRMZM2G000223 or GRMZM2G080423 or GRMZM2G000223 or LOC100274172 or GRMZM2G000223 or LOC100191699 or GRMZM2G000223 or LOC103640418 or GRMZM2G000223 or LOC100285442 or GRMZM2G000223 or LOC100283461 or GRMZM2G000223 or GRMZM2G372709 or GRMZM2G000223 or AC194341.4_FGP002 or GRMZM2G000223 or LOC542589 or GRMZM2G000223 or LOC100285771 or GRMZM2G000223 or LOC100273417 or GRMZM2G000223 or LOC100274576 or GRMZM2G000223 or LOC103632620 or GRMZM2G000223 or LOC100217265 or GRMZM2G000223 or LOC100217265 or GRMZM2G000223 or LOC100191627 or GRMZM2G000223 or LOC100284505 or GRMZM2G000223 or LOC100280574 or GRMZM2G000223 or LOC100283904 or GRMZM2G000223 or atp6 or GRMZM2G000223 or GRMZM2G332102 or GRMZM2G000223 or LOC103631267 or GRMZM2G000223 or LOC100282598 or GRMZM2G000223 or GRMZM2G701207 or GRMZM2G000223 or GRMZM2G062854 or GRMZM2G000223 or LOC100281819 or GRMZM2G000223 or LOC103626681 or GRMZM2G000223 or GRMZM2G391831 or GRMZM2G000223 or LOC100280259 or GRMZM2G000223 or GRMZM2G118558 or GRMZM2G000223 or LOC100282837 or GRMZM2G000223 or LOC100279292 or GRMZM2G000223 or LOC100281924 or GRMZM2G000223 or LOC100279894 or GRMZM2G000223 or LOC542327 or GRMZM2G000223 or LOC100502241 or GRMZM2G000223 or LOC100192065 or GRMZM2G000223 or LOC100272367 or GRMZM2G000223 or LOC100286310 or GRMZM2G000223 or LOC100282853 or GRMZM2G000223 or LOC103651342 or GRMZM2G000223 or LOC103651402 or GRMZM2G000223 or GRMZM2G052088 or GRMZM2G000223 or LOC100283237 or GRMZM2G000223 or LOC100283198 or GRMZM2G000223 or LOC100283291 or GRMZM2G000223 or LOC100502155 or GRMZM2G000223 or GRMZM2G449987 or GRMZM2G000223 or LOC100283330 or GRMZM2G000223 or LOC111365147 or GRMZM2G000223 or LOC100216833 or GRMZM2G000223 or LOC100384677 or GRMZM2G000223 or LOC100281167 or GRMZM2G000223 or LOC103649250 or GRMZM2G000223 or LOC103649250 or GRMZM2G000223 or GRMZM2G163233 or GRMZM2G000223 or LOC100285025 or GRMZM2G000223 or LOC103652900 or GRMZM2G000223 or LOC100384625 or GRMZM2G000223 or LOC100285852 or GRMZM2G000223 or LOC103632677 or GRMZM2G000223 or LOC103632677 or GRMZM2G000223 or LOC100501636 or GRMZM2G000223 or LOC100286310 or GRMZM2G000223 or GRMZM2G041456 or GRMZM2G000223 or LOC100272697 or GRMZM2G000223 or ndhK or GRMZM2G000223 or GRMZM2G448389 or GRMZM2G000223 or LOC100192896 or GRMZM2G000223 or LOC100194038 or AC199911.5_FGP001 or GRMZM2G398062 or AC199911.5_FGP001 or LOC100384143 or AC199911.5_FGP001 or LOC103635676 or AC199911.5_FGP001 or GRMZM2G326945 or AC199911.5_FGP001 or LOC100283102 or AC199911.5_FGP001 or LOC103626452 or AC199911.5_FGP001 or LOC100283470 or AC199911.5_FGP001 or GRMZM2G063271 or AC199911.5_FGP001 or GRMZM2G319074 or AC199911.5_FGP001 or atpI or AC199911.5_FGP001 or atpB or AC199911.5_FGP001 or LOC118473341 or AC199911.5_FGP001 or LOC100193544 or AC199911.5_FGP001 or LOC100193069 or AC199911.5_FGP001 or LOC109942821 or AC199911.5_FGP001 or LOC100383540 or AC199911.5_FGP001 or LOC542328 or AC199911.5_FGP001 or GRMZM2G066111 or AC199911.5_FGP001 or atpH or AC199911.5_FGP001 or GRMZM2G109418 or AC199911.5_FGP001 or GRMZM2G470035 or AC199911.5_FGP001 or LOC100286306 or AC199911.5_FGP001 or sal1 or AC199911.5_FGP001 or GRMZM2G080423 or AC199911.5_FGP001 or LOC100274172 or AC199911.5_FGP001 or LOC100191699 or AC199911.5_FGP001 or LOC103640418 or AC199911.5_FGP001 or LOC100285442 or AC199911.5_FGP001 or LOC100283461 or AC199911.5_FGP001 or GRMZM2G372709 or AC199911.5_FGP001 or AC194341.4_FGP002 or AC199911.5_FGP001 or LOC542589 or AC199911.5_FGP001 or LOC100285771 or AC199911.5_FGP001 or LOC100273417 or AC199911.5_FGP001 or LOC100274576 or AC199911.5_FGP001 or LOC103632620 or AC199911.5_FGP001 or LOC100217265 or AC199911.5_FGP001 or LOC100217265 or AC199911.5_FGP001 or LOC100191627 or AC199911.5_FGP001 or LOC100284505 or AC199911.5_FGP001 or LOC100280574 or AC199911.5_FGP001 or LOC100283904 or AC199911.5_FGP001 or atp6 or AC199911.5_FGP001 or GRMZM2G332102 or AC199911.5_FGP001 or LOC103631267 or AC199911.5_FGP001 or LOC100282598 or AC199911.5_FGP001 or GRMZM2G701207 or AC199911.5_FGP001 or GRMZM2G062854 or AC199911.5_FGP001 or LOC100281819 or AC199911.5_FGP001 or LOC103626681 or AC199911.5_FGP001 or GRMZM2G391831 or AC199911.5_FGP001 or LOC100280259 or AC199911.5_FGP001 or GRMZM2G118558 or AC199911.5_FGP001 or LOC100282837 or AC199911.5_FGP001 or LOC100279292 or AC199911.5_FGP001 or LOC100281924 or AC199911.5_FGP001 or LOC100279894 or AC199911.5_FGP001 or LOC542327 or AC199911.5_FGP001 or LOC100502241 or AC199911.5_FGP001 or LOC100192065 or AC199911.5_FGP001 or LOC100272367 or AC199911.5_FGP001 or LOC100286310 or AC199911.5_FGP001 or LOC100282853 or AC199911.5_FGP001 or LOC103651342 or AC199911.5_FGP001 or LOC103651402 or AC199911.5_FGP001 or GRMZM2G052088 or AC199911.5_FGP001 or LOC100283237 or AC199911.5_FGP001 or LOC100283198 or AC199911.5_FGP001 or LOC100283291 or AC199911.5_FGP001 or LOC100502155 or AC199911.5_FGP001 or GRMZM2G449987 or AC199911.5_FGP001 or LOC100283330 or AC199911.5_FGP001 or LOC111365147 or AC199911.5_FGP001 or LOC100216833 or AC199911.5_FGP001 or LOC100384677 or AC199911.5_FGP001 or LOC100281167 or AC199911.5_FGP001 or LOC103649250 or AC199911.5_FGP001 or LOC103649250 or AC199911.5_FGP001 or GRMZM2G163233 or AC199911.5_FGP001 or LOC100285025 or AC199911.5_FGP001 or LOC103652900 or AC199911.5_FGP001 or LOC100384625 or AC199911.5_FGP001 or LOC100285852 or AC199911.5_FGP001 or LOC103632677 or AC199911.5_FGP001 or LOC103632677 or AC199911.5_FGP001 or LOC100501636 or AC199911.5_FGP001 or LOC100286310 or AC199911.5_FGP001 or GRMZM2G041456 or AC199911.5_FGP001 or LOC100272697 or AC199911.5_FGP001 or ndhK or AC199911.5_FGP001 or GRMZM2G448389 or AC199911.5_FGP001 or LOC100192896 or AC199911.5_FGP001 or LOC100194038 or GRMZM2G398062 or LOC100384143 or GRMZM2G398062 or LOC103635676 or GRMZM2G398062 or GRMZM2G326945 or GRMZM2G398062 or LOC100283102 or GRMZM2G398062 or LOC103626452 or GRMZM2G398062 or LOC100283470 or GRMZM2G398062 or GRMZM2G063271 or GRMZM2G398062 or GRMZM2G319074 or GRMZM2G398062 or atpI or GRMZM2G398062 or atpB or GRMZM2G398062 or LOC118473341 or GRMZM2G398062 or LOC100193544 or GRMZM2G398062 or LOC100193069 or GRMZM2G398062 or LOC109942821 or GRMZM2G398062 or LOC100383540 or GRMZM2G398062 or LOC542328 or GRMZM2G398062 or GRMZM2G066111 or GRMZM2G398062 or atpH or GRMZM2G398062 or GRMZM2G109418 or GRMZM2G398062 or GRMZM2G470035 or GRMZM2G398062 or LOC100286306 or GRMZM2G398062 or sal1 or GRMZM2G398062 or GRMZM2G080423 or GRMZM2G398062 or LOC100274172 or GRMZM2G398062 or LOC100191699 or GRMZM2G398062 or LOC103640418 or GRMZM2G398062 or LOC100285442 or GRMZM2G398062 or LOC100283461 or GRMZM2G398062 or GRMZM2G372709 or GRMZM2G398062 or AC194341.4_FGP002 or GRMZM2G398062 or LOC542589 or GRMZM2G398062 or LOC100285771 or GRMZM2G398062 or LOC100273417 or GRMZM2G398062 or LOC100274576 or GRMZM2G398062 or LOC103632620 or GRMZM2G398062 or LOC100217265 or GRMZM2G398062 or LOC100217265 or GRMZM2G398062 or LOC100191627 or GRMZM2G398062 or LOC100284505 or GRMZM2G398062 or LOC100280574 or GRMZM2G398062 or LOC100283904 or GRMZM2G398062 or atp6 or GRMZM2G398062 or GRMZM2G332102 or GRMZM2G398062 or LOC103631267 or GRMZM2G398062 or LOC100282598 or GRMZM2G398062 or GRMZM2G701207 or GRMZM2G398062 or GRMZM2G062854 or GRMZM2G398062 or LOC100281819 or GRMZM2G398062 or LOC103626681 or GRMZM2G398062 or GRMZM2G391831 or GRMZM2G398062 or LOC100280259 or GRMZM2G398062 or GRMZM2G118558 or GRMZM2G398062 or LOC100282837 or GRMZM2G398062 or LOC100279292 or GRMZM2G398062 or LOC100281924 or GRMZM2G398062 or LOC100279894 or GRMZM2G398062 or LOC542327 or GRMZM2G398062 or LOC100502241 or GRMZM2G398062 or LOC100192065 or GRMZM2G398062 or LOC100272367 or GRMZM2G398062 or LOC100286310 or GRMZM2G398062 or LOC100282853 or GRMZM2G398062 or LOC103651342 or GRMZM2G398062 or LOC103651402 or GRMZM2G398062 or GRMZM2G052088 or GRMZM2G398062 or LOC100283237 or GRMZM2G398062 or LOC100283198 or GRMZM2G398062 or LOC100283291 or GRMZM2G398062 or LOC100502155 or GRMZM2G398062 or GRMZM2G449987 or GRMZM2G398062 or LOC100283330 or GRMZM2G398062 or LOC111365147 or GRMZM2G398062 or LOC100216833 or GRMZM2G398062 or LOC100384677 or GRMZM2G398062 or LOC100281167 or GRMZM2G398062 or LOC103649250 or GRMZM2G398062 or LOC103649250 or GRMZM2G398062 or GRMZM2G163233 or GRMZM2G398062 or LOC100285025 or GRMZM2G398062 or LOC103652900 or GRMZM2G398062 or LOC100384625 or GRMZM2G398062 or LOC100285852 or GRMZM2G398062 or LOC103632677 or GRMZM2G398062 or LOC103632677 or GRMZM2G398062 or LOC100501636 or GRMZM2G398062 or LOC100286310 or GRMZM2G398062 or GRMZM2G041456 or GRMZM2G398062 or LOC100272697 or GRMZM2G398062 or ndhK or GRMZM2G398062 or GRMZM2G448389 or GRMZM2G398062 or LOC100192896 or GRMZM2G398062 or LOC100194038 or LOC100384143 or LOC103635676 or LOC100384143 or GRMZM2G326945 or LOC100384143 or LOC100283102 or LOC100384143 or LOC103626452 or LOC100384143 or LOC100283470 or LOC100384143 or GRMZM2G063271 or LOC100384143 or GRMZM2G319074 or LOC100384143 or atpI or LOC100384143 or atpB or LOC100384143 or LOC118473341 or LOC100384143 or LOC100193544 or LOC100384143 or LOC100193069 or LOC100384143 or LOC109942821 or LOC100384143 or LOC100383540 or LOC100384143 or LOC542328 or LOC100384143 or GRMZM2G066111 or LOC100384143 or atpH or LOC100384143 or GRMZM2G109418 or LOC100384143 or GRMZM2G470035 or LOC100384143 or LOC100286306 or LOC100384143 or sal1 or LOC100384143 or GRMZM2G080423 or LOC100384143 or LOC100274172 or LOC100384143 or LOC100191699 or LOC100384143 or LOC103640418 or LOC100384143 or LOC100285442 or LOC100384143 or LOC100283461 or LOC100384143 or GRMZM2G372709 or LOC100384143 or AC194341.4_FGP002 or LOC100384143 or LOC542589 or LOC100384143 or LOC100285771 or LOC100384143 or LOC100273417 or LOC100384143 or LOC100274576 or LOC100384143 or LOC103632620 or LOC100384143 or LOC100217265 or LOC100384143 or LOC100217265 or LOC100384143 or LOC100191627 or LOC100384143 or LOC100284505 or LOC100384143 or LOC100280574 or LOC100384143 or LOC100283904 or LOC100384143 or atp6 or LOC100384143 or GRMZM2G332102 or LOC100384143 or LOC103631267 or LOC100384143 or LOC100282598 or LOC100384143 or GRMZM2G701207 or LOC100384143 or GRMZM2G062854 or LOC100384143 or LOC100281819 or LOC100384143 or LOC103626681 or LOC100384143 or GRMZM2G391831 or LOC100384143 or LOC100280259 or LOC100384143 or GRMZM2G118558 or LOC100384143 or LOC100282837 or LOC100384143 or LOC100279292 or LOC100384143 or LOC100281924 or LOC100384143 or LOC100279894 or LOC100384143 or LOC542327 or LOC100384143 or LOC100502241 or LOC100384143 or LOC100192065 or LOC100384143 or LOC100272367 or LOC100384143 or LOC100286310 or LOC100384143 or LOC100282853 or LOC100384143 or LOC103651342 or LOC100384143 or LOC103651402 or LOC100384143 or GRMZM2G052088 or LOC100384143 or LOC100283237 or LOC100384143 or LOC100283198 or LOC100384143 or LOC100283291 or LOC100384143 or LOC100502155 or LOC100384143 or GRMZM2G449987 or LOC100384143 or LOC100283330 or LOC100384143 or LOC111365147 or LOC100384143 or LOC100216833 or LOC100384143 or LOC100384677 or LOC100384143 or LOC100281167 or LOC100384143 or LOC103649250 or LOC100384143 or LOC103649250 or LOC100384143 or GRMZM2G163233 or LOC100384143 or LOC100285025 or LOC100384143 or LOC103652900 or LOC100384143 or LOC100384625 or LOC100384143 or LOC100285852 or LOC100384143 or LOC103632677 or LOC100384143 or LOC103632677 or LOC100384143 or LOC100501636 or LOC100384143 or LOC100286310 or LOC100384143 or GRMZM2G041456 or LOC100384143 or LOC100272697 or LOC100384143 or ndhK or LOC100384143 or GRMZM2G448389 or LOC100384143 or LOC100192896 or LOC100384143 or LOC100194038 or LOC103635676 or GRMZM2G326945 or LOC103635676 or LOC100283102 or LOC103635676 or LOC103626452 or LOC103635676 or LOC100283470 or LOC103635676 or GRMZM2G063271 or LOC103635676 or GRMZM2G319074 or LOC103635676 or atpI or LOC103635676 or atpB or LOC103635676 or LOC118473341 or LOC103635676 or LOC100193544 or LOC103635676 or LOC100193069 or LOC103635676 or LOC109942821 or LOC103635676 or LOC100383540 or LOC103635676 or LOC542328 or LOC103635676 or GRMZM2G066111 or LOC103635676 or atpH or LOC103635676 or GRMZM2G109418 or LOC103635676 or GRMZM2G470035 or LOC103635676 or LOC100286306 or LOC103635676 or sal1 or LOC103635676 or GRMZM2G080423 or LOC103635676 or LOC100274172 or LOC103635676 or LOC100191699 or LOC103635676 or LOC103640418 or LOC103635676 or LOC100285442 or LOC103635676 or LOC100283461 or LOC103635676 or GRMZM2G372709 or LOC103635676 or AC194341.4_FGP002 or LOC103635676 or LOC542589 or LOC103635676 or LOC100285771 or LOC103635676 or LOC100273417 or LOC103635676 or LOC100274576 or LOC103635676 or LOC103632620 or LOC103635676 or LOC100217265 or LOC103635676 or LOC100217265 or LOC103635676 or LOC100191627 or LOC103635676 or LOC100284505 or LOC103635676 or LOC100280574 or LOC103635676 or LOC100283904 or LOC103635676 or atp6 or LOC103635676 or GRMZM2G332102 or LOC103635676 or LOC103631267 or LOC103635676 or LOC100282598 or LOC103635676 or GRMZM2G701207 or LOC103635676 or GRMZM2G062854 or LOC103635676 or LOC100281819 or LOC103635676 or LOC103626681 or LOC103635676 or GRMZM2G391831 or LOC103635676 or LOC100280259 or LOC103635676 or GRMZM2G118558 or LOC103635676 or LOC100282837 or LOC103635676 or LOC100279292 or LOC103635676 or LOC100281924 or LOC103635676 or LOC100279894 or LOC103635676 or LOC542327 or LOC103635676 or LOC100502241 or LOC103635676 or LOC100192065 or LOC103635676 or LOC100272367 or LOC103635676 or LOC100286310 or LOC103635676 or LOC100282853 or LOC103635676 or LOC103651342 or LOC103635676 or LOC103651402 or LOC103635676 or GRMZM2G052088 or LOC103635676 or LOC100283237 or LOC103635676 or LOC100283198 or LOC103635676 or LOC100283291 or LOC103635676 or LOC100502155 or LOC103635676 or GRMZM2G449987 or LOC103635676 or LOC100283330 or LOC103635676 or LOC111365147 or LOC103635676 or LOC100216833 or LOC103635676 or LOC100384677 or LOC103635676 or LOC100281167 or LOC103635676 or LOC103649250 or LOC103635676 or LOC103649250 or LOC103635676 or GRMZM2G163233 or LOC103635676 or LOC100285025 or LOC103635676 or LOC103652900 or LOC103635676 or LOC100384625 or LOC103635676 or LOC100285852 or LOC103635676 or LOC103632677 or LOC103635676 or LOC103632677 or LOC103635676 or LOC100501636 or LOC103635676 or LOC100286310 or LOC103635676 or GRMZM2G041456 or LOC103635676 or LOC100272697 or LOC103635676 or ndhK or LOC103635676 or GRMZM2G448389 or LOC103635676 or LOC100192896 or LOC103635676 or LOC100194038 or GRMZM2G326945 or LOC100283102 or GRMZM2G326945 or LOC103626452 or GRMZM2G326945 or LOC100283470 or GRMZM2G326945 or GRMZM2G063271 or GRMZM2G326945 or GRMZM2G319074 or GRMZM2G326945 or atpI or GRMZM2G326945 | -

Subsystem: Purine metabolism